EMBL GEMs Acetivibrio ethanolgignens ACET 33324, a genome-scale metabolic model of Acetivibrio ethanolgignens ACET 33324: subsystems with one or two reactions
The model file names no subsystems; reactions are grouped by the subsystem or pathway that their identifiers have in BiGG, VMH, KEGG or MetaCyc, so a group may be only a fragment of its pathway.

Nucleotides
- DAMP + DATP <-> 2 DADP in the cytosol. Adenylate kinase (d form), encoded by WP_058352143.1.

IMP Biosynthesis
- 5-amino-1-(5-phospho-D-ribosyl)imidazole + CO2 <-> 5-amino-1-(5-phospho-D-ribosyl)imidazole-4-carboxylate + H+ in the cytosol. Phosphoribosylaminoimidazole carboxylase (EC 4.1.1.21), no gene assigned.

Tryptophan metabolism
- H2O + NAD+ + Indole 3 acetaldehyde -> 2 H+ + NADH + Indole 3 acetate in the cytosol. Aldehyde dehydrogenase (indole-3-acetaldehyde, NAD) (EC 1.2.1.3), encoded by WP_058353968.1.
- 2-Oxoglutarate + L-Tryptophan <-> L-Glutamate + Indolepyruvate in the cytosol. Tryptophan transaminase (EC 2.6.1.27), encoded by WP_058352102.1 or WP_058353927.1.

Sulfur metabolism
- Adenosine 5'-phosphosulfate + Reduced thioredoxin -> AMP + 2 H+ + Sulfite + Oxidized thioredoxin in the cytosol. Adenosine 5'-phosphosulfate reductase; (EC 1.8.4.10), no gene assigned.
- 2 Reduced glutathione + Thiosulfate <-> Oxidized glutathione + Hydrogen sulfide + Sulfite in the cytosol. Thiosulfate Reductase (EC 2.8.1.3), no gene assigned.

Nitrogen metabolism
- ATP + CO2 + Ammonium <-> ADP + Carbamoyl phosphate + 2 H+ in the cytosol. Carbamate kinase (EC 2.7.2.2), encoded by WP_058353064.1 or WP_058353893.1.
- 2 H+ + 2 Nitric oxide + 2 Rubredoxin reduced -> H2O + Nitrous oxide + 2 Rubredoxin oxidized in the cytosol. Nitric oxide reductase (rubredoxin), encoded by (WP_058351605.1 and WP_058351800.1) or (WP_058351800.1 and WP_083504115.1).

Cellulose Metabolism
- 2 H2O + Cellulose (n=6 repeating units) -> 3 Cellobiose in the cytosol. Celluase, no gene assigned.

Membrane bioenergetics
- 2 H+ [cytosol] + 0.5 O2 [cytosol] + Menaquinol 7 [cytosol] -> H2O [cytosol] + 2 H+ [extracellular space] + Menaquinone 7 [cytosol]. Menaquinol oxidase  71 protons, no gene assigned.
- H+ + NADH + Menaquinone 7 -> NAD+ + Menaquinol 7 in the cytosol. NADH dehydrogenase  Menaquinone 7  no proton, encoded by WP_058354264.1.

Glycerolipid metabolism
- ATP + Dihydroxyacetone -> ADP + Dihydroxyacetone phosphate + H+ in the cytosol. Dihydroxyacetone kinase (EC 2.7.1.29), encoded by WP_058352661.1.
- D-Glyceraldehyde + H2O + NAD+ -> (R)-Glycerate + 2 H+ + NADH in the cytosol. D-Glyceraldehyde dehydrogenase (EC 1.2.1.3), encoded by WP_058353968.1.

Folate biosynthesis
- Dihydroneopterin -> Glycolaldehyde + 2 Amino 4 hydroxy 6 hydroxymethyl 7 8 dihydropteridine in the cytosol. Dihydroneopterin aldolase, encoded by WP_058353364.1.
- 4-Aminobenzoate + 2 Amino 4 hydroxy 6 hydroxymethyl 7 8 dihydropteridine -> Dihydropteroate + H2O in the cytosol. Dihydropteroate synthase, encoded by WP_058353442.1.

Polyprenyl Metabolism
- Farnesyl diphosphate + 7 Isopentenyl diphosphate -> 7 Diphosphate + All trans Decaprenyl diphosphate in the cytosol. Decaprenyl synthase (EC 2.5.1.91), encoded by WP_058351138.1.
- Isopentenyl diphosphate + All trans Decaprenyl diphosphate -> Diphosphate + Undecaprenyl diphosphate in the cytosol. Undecaprenyl-diphosphate synthase, encoded by WP_058351138.1.

Fatty Acid Metabolism
- ATP + 9 CoA + 7 FAD + 8 H2O + 8 NAD+ + Octadecenoate (n-C18:1) -> 9 Acetyl-CoA + AMP + 7 FADH2 + 8 H+ + 8 NADH + Diphosphate in the cytosol. FAO10, no gene assigned.
- 3 H+ + Malonyl-CoA + 2 NADPH + Octadecanoate (n-C18:0) -> CO2 + CoA + H2O + 2 NADP+ + Arachidic acid in the cytosol. FAS200, no gene assigned.

Fatty acid synthesis
- 3 H+ + Malonyl-[acyl-carrier protein] + 2 NADPH + Octadecanoyl-ACP (n-C18:0ACP) -> Acyl carrier protein + CO2 + H2O + 2 NADP+ + Eicosanoyl-ACP (n-C20:0) in the cytosol. Fatty acid biosynthesis (n-C20:0), no gene assigned.

Fructose and mannose metabolism
- D-Fructose 1-phosphate <-> Dihydroxyacetone phosphate + D-Glyceraldehyde in the cytosol. D Fructose 1 phosphate D glyceraldehyde 3 phosphate lyase (EC 4.1.2.13), encoded by WP_058354227.1.
- NAD+ + D-Sorbitol -> D-Fructose + H+ + NADH in the cytosol. D sorbitol dehydrogenase  D fructose producing (EC 1.1.1.15), no gene assigned.

Glutamate metabolism
- ATP + L-Glutamate + Ammonium -> ADP + L-Glutamine + H+ + Phosphate in the cytosol. Glutamine synthetase (EC 6.3.1.2), encoded by WP_058354261.1.
- L-Glutamate + H2O + NADP+ <-> 2-Oxoglutarate + H+ + NADPH + Ammonium in the cytosol. Glutamate dehydrogenase (NADP) (EC 1.4.1.4), encoded by WP_058353251.1.

Glyoxylate and dicarboxylate metabolism
- Glycolate + O2 -> Glyoxylate + Hydrogen peroxide in the cytosol. Glycolate oxidase (EC 1.1.3.15), no gene assigned.
- Glyoxylate + L-Serine <-> Glycine + Hydroxypyruvate in the cytosol. Serine-glyoxilate aminotransferase (EC 2.6.1.45), no gene assigned.

Calvin cycle/Pentose phosphate pathway
- (R)-S-Lactoylglutathione <-> Reduced glutathione + Methylglyoxal in the cytosol. Glyoxalase I; Ni-dependent (EC 4.4.1.5), no gene assigned.

Nitrite metabolism
- 2 H+ + NADH + Hydroxylamine -> H2O + NAD+ + Ammonium in the cytosol. Hydroxylamine reductase (EC 1.7.99.1), encoded by WP_058352073.1.

Putative Transporters
- 3-hydroxycinnamic acid [extracellular space] + H+ [extracellular space] <-> 3-hydroxycinnamic acid [cytosol] + H+ [cytosol]. 3-hydroxycinnamic acid transport via proton symport, reversible, no gene assigned.

Butanoate metabolism
- CO2 + H2O <-> H+ + Bicarbonate in the cytosol. HCO3 equilibration reaction (EC 4.2.1.1), spontaneous (no gene).

Citrate cycle (TCA cycle)
- Isocitrate + NAD+ <-> 2-Oxoglutarate + CO2 + NADH in the cytosol. Isocitrate dehydrogenase (NAD) (EC 1.1.1.41), encoded by WP_058353549.1.

Vitamins and Cofactor Biosynthesis
- 2-C-methyl-D-erythritol 2,4-cyclodiphosphate + H+ + Ferredoxin (reduced form 4:2) -> 1-hydroxy-2-methyl-2-(E)-butenyl 4-diphosphate + H2O + Ferredoxin (oxidized form 4:2) in the cytosol. 2C-methyl-D-erythritol 2,4 cyclodiphosphate dehydratase, encoded by WP_058351142.1.
- D-4'-Phosphopantothenate + CTP + L-Cysteine -> N-((R)-4-Phosphopantothenoyl)-L-cysteine + CDP + H+ + Phosphate in the cytosol. Phosphopantothenate-cysteine ligase (EC 6.3.2.5), encoded by WP_058354195.1.

Nicotinate and nicotinamide metabolism
- H+ + Nicotinate + 5-Phospho-alpha-D-ribose 1-diphosphate -> Nicotinate D-ribonucleotide + Diphosphate in the cytosol. NAPRTase (EC 2.4.2.11), encoded by WP_058352072.1.

Biomass and maintenance functions
- ATP + H2O -> ADP + H+ + Phosphate in the cytosol. Nucleoside-triphosphatase (ATP) (EC 3.6.4.9), encoded by WP_058351980.1 or WP_058353125.1 or WP_058353787.1.
- ATP + H2O -> ADP + H+ + Phosphate in the cytosol. ATP maintenance requirement (EC 3.6.1.15, 3.6.1.3, 3.6.1.5), spontaneous (no gene).

Nitrate Reduction Pathway
- 2 H+ + Nitrate + Ferredoxin (reduced form 4:2) -> H2O + Nitrite + Ferredoxin (oxidized form 4:2) in the cytosol. Nitrate reductase (ferredoxin), encoded by WP_058353642.1 and WP_058353643.1 and WP_058353644.1.
- 5 H+ + Nitrite + 2 Ferredoxin (reduced form 4:2) -> H2O + 2 Ferredoxin (oxidized form 4:2) + Hydroxylamine in the cytosol. Nitrite Reductase (hydroxylamine forming), encoded by WP_058353639.1 and WP_058353640.1 and WP_058353641.1.

Photorespiration/Glyoxylate Degredation
- H+ + Oxalate -> CO2 + Formate in the cytosol. Oxalate decarboxylase (EC 4.1.1.2), encoded by WP_058353581.1.

Propanoate metabolism
- ATP + Bicarbonate + Propanoyl-CoA -> ADP + H+ + (S)-Methylmalonyl-CoA + Phosphate in the cytosol. Propionyl-CoA carboxylase (EC 6.4.1.3), encoded by WP_058352581.1.

Vitamin B6 metabolism
- O2 + Pyridoxine -> Hydrogen peroxide + Pyridoxal in the cytosol. Pyridoxine oxidase (EC 1.4.3.5), encoded by WP_058351750.1.

Pentose and glucuronate interconversions
- ATP + D-Ribulose -> ADP + H+ + D-Ribulose 5-phosphate in the cytosol. RBK Dr (EC 2.7.1.16, 2.7.1.47), no gene assigned.

Secondary transporters
- H+ [extracellular space] + D-Sorbitol [extracellular space] -> H+ [cytosol] + D-Sorbitol [cytosol]. D sorbitol transport in via proton symport, encoded by WP_058354257.1.

Lipopolysaccharide biosynthesis
- DTDP-L-rhamnose + NADP+ <-> DTDP-4-dehydro-6-deoxy-L-mannose + H+ + NADPH in the cytosol. DTDP-4-dehydrorhamnose reductase (EC 1.1.1.133), encoded by WP_058352783.1.

Glycine, serine, alanine, and threonine metabolism
- L-Allo-threonine -> Acetaldehyde + Glycine in the cytosol. L-allo-Threonine Aldolase (EC 4.1.2.5), encoded by WP_058351739.1.
- L-Threonine -> Acetaldehyde + Glycine in the cytosol. Threonine aldolase (EC 4.1.2.5), encoded by WP_058351739.1 or WP_058353252.1.

ATP-driven transport
- ATP [cytosol] + H2O [cytosol] + L-Threonine [extracellular space] -> ADP [cytosol] + H+ [cytosol] + Phosphate [cytosol] + L-Threonine [cytosol]. L-threonine transport via ABC system, encoded by WP_058351459.1 and WP_058351460.1 and WP_058351461.1 and WP_058351462.1 and WP_058352665.1.

Aromatic Compounds Degradation, Toluene Pathway
- H+ + NADH + O2 + Toluene -> H2O + NAD+ + Benzyl alcohol in the cytosol. Toluene monooxygenase  pWW0 (EC 1.14.13, 1.14.13.), no gene assigned.